One subsystem of tarmodel (hongzhonglu/AlphaGEM), a genome-scale metabolic model of an organism or community that the file does not name: 43 reactions and 16 genes.

reaction | equation | compartment | EC | gene rule | PMID
acetyl-CoA carboxylase, reaction | acetyl-CoA + ATP + bicarbonate -> ADP + H+ + malonyl-CoA + phosphate | cytosol | 6.3.4.14 | A0A1D8PUA1 and A0A1D8PRR7 | -
fatty-acyl-CoA synthase (n-C16:0CoA) | acetyl-CoA + 21 H+ + 7 malonyl-CoA + 14 NADPH -> 7 CO2 + 7 CoA + 7 H2O + 14 NADP(+) + palmitoyl-CoA | cytosol | 2.3.1.86 | Q5A4W7 and A0A1D8PK65 | 22345606
fatty-acyl-CoA synthase (n-C18:0CoA) | acetyl-CoA + 24 H+ + 8 malonyl-CoA + 16 NADPH -> 8 CO2 + 8 CoA + 8 H2O + 16 NADP(+) + stearoyl-CoA | cytosol | 2.3.1.86 | Q5A4W7 and A0A1D8PK65 | 22345606
fatty-acid--CoA ligase (decanoate) | ATP + CoA + decanoate <-> AMP + decanoyl-CoA + diphosphate | compartment p | 6.2.1.3 | A0A1D8PJI7 or A0A1D8PKD9 or A0A1D8PRJ9 or A0A1D8PHL1 | -
fatty-acid--CoA ligase (dodecanoate) | ATP + CoA + laurate <-> AMP + diphosphate + lauroyl-CoA | compartment p | 6.2.1.3 | A0A1D8PJI7 or A0A1D8PKD9 or A0A1D8PRJ9 or A0A1D8PHL1 | -
fatty-acid--CoA ligase (hexadecanoate) | ATP + CoA + palmitate <-> AMP + diphosphate + palmitoyl-CoA | compartment p | 6.2.1.3 | A0A1D8PJI7 or A0A1D8PKD9 or A0A1D8PRJ9 or A0A1D8PHL1 | -
fatty-acid--CoA ligase (octanoate) | ATP + CoA + octanoate <-> AMP + diphosphate + octanoyl-CoA | compartment p | 6.2.1.3 | A0A1D8PJI7 or A0A1D8PKD9 or A0A1D8PRJ9 or A0A1D8PHL1 | -
fatty-acid--CoA ligase (tetradecanoate) | ATP + CoA + myristate <-> AMP + diphosphate + myristoyl-CoA | compartment p | 6.2.1.3 | A0A1D8PJI7 or A0A1D8PKD9 or A0A1D8PRJ9 or A0A1D8PHL1 | -
fatty-acid--CoA ligase (tetradecanoate), ER membrane | CoA + ATP + myristate <-> myristoyl-CoA + AMP + diphosphate | erm | 6.2.1.3 | unknown gene | 22345606
fatty-acid--CoA ligase (hexadecanoate), ER membrane | CoA + ATP + palmitate <-> palmitoyl-CoA + AMP + diphosphate | erm | 6.2.1.3 | unknown gene | 22345606
fatty-acid--CoA ligase (hexadecenoate), ER membrane | CoA + ATP + palmitoleate <-> palmitoleoyl-CoA(4-) + AMP + diphosphate | erm | 6.2.1.3 | unknown gene | 22345606
fatty-acid--CoA ligase (octadecanoate), ER membrane | CoA + ATP + stearate <-> stearoyl-CoA + AMP + diphosphate | erm | 6.2.1.3 | unknown gene | 22345606
fatty-acid--CoA ligase (octadecenoate), ER membrane | CoA + ATP + oleate <-> oleoyl-CoA + AMP + diphosphate | erm | 6.2.1.3 | unknown gene | 22345606
fatty-acid--CoA ligase (tetradecanoate), lipid particle | CoA + ATP + myristate <-> diphosphate + AMP + myristoyl-CoA | lp | 6.2.1.3 | unknown gene | 22345606
fatty-acid--CoA ligase (hexadecanoate), lipid particle | CoA + ATP + palmitate <-> diphosphate + AMP + palmitoyl-CoA | lp | 6.2.1.3 | unknown gene | 22345606
fatty-acid--CoA ligase (hexadecenoate), lipid particle | CoA + ATP + palmitoleate <-> diphosphate + AMP + palmitoleoyl-CoA(4-) | lp | 6.2.1.3 | unknown gene | 22345606
fatty-acid--CoA ligase (octadecanoate), lipid particle | CoA + ATP + stearate <-> diphosphate + AMP + stearoyl-CoA | lp | 6.2.1.3 | unknown gene | 22345606
fatty-acid--CoA ligase (octadecenoate), lipid particle | CoA + ATP + oleate <-> diphosphate + AMP + oleoyl-CoA | lp | 6.2.1.3 | unknown gene | 22345606
fatty-acid--CoA ligase (hexadecenoate), peroxisome | ATP + CoA + palmitoleate <-> AMP + diphosphate + palmitoleoyl-CoA(4-) | compartment p | 6.2.1.3 | A0A1D8PJI7 or A0A1D8PKD9 or A0A1D8PRJ9 or A0A1D8PHL1 | 22345606
fatty-acid--CoA ligase (octadecanoate), peroxisome | ATP + CoA + stearate <-> AMP + diphosphate + stearoyl-CoA | compartment p | 6.2.1.3 | A0A1D8PJI7 or A0A1D8PKD9 or A0A1D8PRJ9 or A0A1D8PHL1 | 22345606
fatty-acid--CoA ligase (octadecenoate), peroxisome | ATP + CoA + oleate <-> AMP + diphosphate + oleoyl-CoA | compartment p | 6.2.1.3 | A0A1D8PJI7 or A0A1D8PKD9 or A0A1D8PRJ9 or A0A1D8PHL1 | 22345606
fatty-acid--CoA ligase (arachidate), cell envelope | ATP + CoA + arachidate <-> AMP + diphosphate + icosanoyl-CoA | ce | 6.2.1.3 | A0A1D8PU56 | 22345606
fatty-acid--CoA ligase (behenate), cell envelope | ATP + CoA + behenate <-> AMP + diphosphate + docosanoyl-CoA | ce | 6.2.1.3 | A0A1D8PU56 | 22345606
fatty-acid--CoA ligase (lignoceric acid), cell envelope | ATP + CoA + lignoceric acid <-> AMP + diphosphate + tetracosanoyl-CoA | ce | 6.2.1.3 | A0A1D8PU56 | 22345606
fatty-acid--CoA ligase (cerotic acid), cell envelope | ATP + CoA + cerotic acid <-> AMP + diphosphate + hexacosanoyl-CoA | ce | 6.2.1.3 | A0A1D8PU56 | 22345606
fatty-acid--CoA ligase (behenate), ER membrane | CoA + ATP + behenate <-> docosanoyl-CoA + AMP + diphosphate | erm | - | Q59NN4 | 22345606
fatty-acid--CoA ligase (lignoceric acid), ER membrane | CoA + ATP + lignoceric acid <-> tetracosanoyl-CoA + AMP + diphosphate | erm | - | Q59NN4 | 22345606
fatty-acid--CoA ligase (cerotic acid), ER membrane | CoA + ATP + cerotic acid <-> hexacosanoyl-CoA + AMP + diphosphate | erm | - | Q59NN4 | 22345606
fatty-acid--CoA ligase (behenate), lipid particle | CoA + ATP + behenate <-> diphosphate + AMP + docosanoyl-CoA | lp | - | Q59NN4 | 22345606
fatty-acid--CoA ligase (lignoceric acid), lipid particle | CoA + ATP + lignoceric acid <-> diphosphate + AMP + tetracosanoyl-CoA | lp | - | Q59NN4 | 22345606
fatty-acid--CoA ligase (cerotic acid), lipid particle | CoA + ATP + cerotic acid <-> diphosphate + AMP + hexacosanoyl-CoA | lp | - | Q59NN4 | 22345606
long-chain-fatty-acid---CoA ligase | ATP + CoA + (9Z,12Z)-octadecadienoate -> AMP + diphosphate + trans-2,cis-9-octadecadienoyl-CoA | cytosol | 6.2.1.3 | unknown gene | -
acetyl-CoA ACP transacylase | acetyl-CoA + ACP1 <-> acetyl-ACP + CoA | mitochondrion | - | A0A1D8PDT0 or Q5AHH7 | 15387819
B-ketoacyl-ACP synthase (acetoacetyl-ACP) | acetyl-ACP + carboxyacetyl-ACP + H+ -> CO2 + ACP1 + acetoacetyl-ACP | mitochondrion | 2.3.1.41 | (Q5ANC6 and A0A1D8PDT0) or (Q5ANC6 and Q5AHH7) | 8412701
malonyl-CoA-ACP transacylase | malonyl-CoA + ACP1 <-> carboxyacetyl-ACP + CoA | mitochondrion | 2.3.1.39 | (A0A1D8PDT0 and A0A1D8PT17) or (Q5AHH7 and A0A1D8PT17) | 15387819
B-ketoacyl-ACP synthase (3-oxo-hexanoyl-ACP) | carboxyacetyl-ACP + H+ + butanoyl-ACP -> CO2 + ACP1 + 3-oxo-hexanoyl-ACP | mitochondrion | 2.3.1.41 | (Q5ANC6 and A0A1D8PDT0) or (Q5ANC6 and Q5AHH7) | 8412701
3-oxoacyl-ACP reductase (3-hydroxyhexanoyl-ACP) | H+ + NADPH + 3-oxo-hexanoyl-ACP -> NADP(+) + 3-hydroxyhexanoyl-ACP | mitochondrion | 1.1.1.100 | Q5A845 | 9388293
3-hydroxyacyl-thioester dehydratase (trans-hex-2-enoyl-ACP) | 3-hydroxyhexanoyl-ACP <-> H2O + trans-hex-2-enoyl-ACP | mitochondrion | 4.2.1.- | A0A1D8PLR8 | 15387819
B-ketoacyl-ACP synthase (3-oxo-octanoyl-ACP) | carboxyacetyl-ACP + H+ + hexanoyl-ACP -> CO2 + ACP1 + 3-oxo-octanoyl-ACP | mitochondrion | 2.3.1.41 | (Q5ANC6 and A0A1D8PDT0) or (Q5ANC6 and Q5AHH7) | 8412701
3-oxoacyl-ACP reductase (3-hydroxyoctanoyl-ACP) | H+ + NADPH + 3-oxo-octanoyl-ACP -> NADP(+) + 3-hydroxyoctanoyl-ACP | mitochondrion | 1.1.1.100 | Q5A845 | 9388293
3-hydroxyacyl-thioester dehydratase (trans-oct-2-enoyl-ACP) | 3-hydroxyoctanoyl-ACP <-> H2O + trans-oct-2-enoyl-ACP | mitochondrion | 4.2.1.- | A0A1D8PLR8 | 15387819
3-oxoacyl-ACP reductase (3-hydroxybutanoyl-ACP) | H+ + NADPH + acetoacetyl-ACP -> NADP(+) + 3-hydroxybutanoyl-ACP | mitochondrion | 1.1.1.100 | Q5A845 | 9388293
3-hydroxyacyl-thioester dehydratase (trans-but-2-enoyl-ACP) | 3-hydroxybutanoyl-ACP <-> H2O + trans-but-2-enoyl-ACP | mitochondrion | 4.2.1.- | A0A1D8PLR8 | 15387819

Genes: A0A1D8PDT0, Q5AHH7, A0A1D8PUA1, A0A1D8PRR7, A0A1D8PJI7, A0A1D8PKD9, A0A1D8PRJ9, A0A1D8PHL1, A0A1D8PT17, Q5A4W7, A0A1D8PK65, Q5ANC6, Q5A845, A0A1D8PLR8, A0A1D8PU56, Q59NN4

Subsystem: Fatty acid biosynthesis